NT5026 (franciscozorrilla/melanie_screen_GEMs): Fatty acid activation
Organism: an organism or community that the file does not name
3 reactions and 3 genes.
The model file names no subsystems; reactions are grouped by the subsystem or pathway that their identifiers have in BiGG, VMH, KEGG or MetaCyc, so a group may be only a fragment of its pathway.

- ATP + Coenzyme A + Hexadecanoate (n-C16:0) → AMP + Palmitoyl-CoA (n-C16:0CoA) + Diphosphate in the cytosol. Fatty acid  CoA ligase  hexadecanoate (EC 6.2.1.3), encoded by NZ_CP022464_2_218 or NZ_CP022464_2_3970 or NZ_CP022464_2_4845.
- ATP + Coenzyme A + Hexadecenoate (n-C16:1) → AMP + Hexadecenoyl-CoA (n-C16:1CoA) + Diphosphate in the cytosol. Fatty acid  CoA ligase  hexadecenoate, encoded by NZ_CP022464_2_218 or NZ_CP022464_2_3970 or NZ_CP022464_2_4845.
- ATP + Coenzyme A + Octadecenoate (n-C18:1) → AMP + Octadecenoyl-CoA (n-C18:1CoA) + Diphosphate in the cytosol. Fatty acid  CoA ligase  octadecenoate, encoded by NZ_CP022464_2_218 or NZ_CP022464_2_3970 or NZ_CP022464_2_4845.

Genes: NZ_CP022464_2_218, NZ_CP022464_2_3970, NZ_CP022464_2_4845